Purine metabolism in an organism or community that the file does not name
Subsystem of bin33_IDBA_re-assembly_contigs.fa_assembly.RAST.mdl (vicru93/Community-scale-metabolic-modelling-in-AD), a genome-scale metabolic model of an organism or community that the file does not name. It holds 61 reactions and 65 genes.
The model file names no subsystems; reactions are grouped by the subsystem or pathway that their identifiers have in BiGG, VMH, KEGG or MetaCyc, so a group may be only a fragment of its pathway.

- Adenylosuccinate ⇌ AMP + Fumarate in the cytosol. N6-(1,2-dicarboxyethyl)AMP AMP-lyase (fumarate-forming) (EC 4.3.2.2), encoded by bin33_IDBA_re-assembly_contigs.fa_assembly.RAST.CDS.2318 or bin33_IDBA_re-assembly_contigs.fa_assembly.RAST.CDS.2318.
- SAICAR ⇌ H+ + Fumarate + AICAR in the cytosol. 1-(5'-Phosphoribosyl)-5-amino-4-(N-succinocarboxamide)-imidazole AMP-lyase (EC 4.3.2.2), encoded by bin33_IDBA_re-assembly_contigs.fa_assembly.RAST.CDS.2318.
- PPi + H+ + AICAR ⇌ PRPP + 5-Amino-4-imidazolecarboxyamide in the cytosol. 1-(5'-Phosphoribosyl)-5-amino-4-imidazolecarboxamide:pyrophosphate phosphoribosyltransferase (EC 2.4.2.7), encoded by bin33_IDBA_re-assembly_contigs.fa_assembly.RAST.CDS.1873 and bin33_IDBA_re-assembly_contigs.fa_assembly.RAST.CDS.1873_mRNA.
- PRPP + HYXN → PPi + H+ + IMP in the cytosol. IMP:diphosphate phospho-D-ribosyltransferase (EC 2.4.2.8), encoded by bin33_IDBA_re-assembly_contigs.fa_assembly.RAST.CDS.1835_mRNA and bin33_IDBA_re-assembly_contigs.fa_assembly.RAST.CDS.1835.
- H2O + IMP → Phosphate + Inosine in the cytosol. Inosine 5'-monophosphate phosphohydrolase (EC 3.1.3.5, 3.1.3.99), encoded by (bin33_IDBA_re-assembly_contigs.fa_assembly.RAST.CDS.209 and bin33_IDBA_re-assembly_contigs.fa_assembly.RAST.CDS.190 and bin33_IDBA_re-assembly_contigs.fa_assembly.RAST.CDS.209_mRNA and bin33_IDBA_re-assembly_contigs.fa_assembly.RAST.CDS.190_mRNA) or (bin33_IDBA_re-assembly_contigs.fa_assembly.RAST.CDS.1028 and bin33_IDBA_re-assembly_contigs.fa_assembly.RAST.CDS.734_mRNA and bin33_IDBA_re-assembly_contigs.fa_assembly.RAST.CDS.1028_mRNA and bin33_IDBA_re-assembly_contigs.fa_assembly.RAST.CDS.734).
- Phosphate + Inosine ⇌ HYXN + Ribose 1-phosphate in the cytosol. inosine:phosphate alpha-D-ribosyltransferase (EC 2.4.2.1, 2.4.2.15), encoded by bin33_IDBA_re-assembly_contigs.fa_assembly.RAST.CDS.573 and bin33_IDBA_re-assembly_contigs.fa_assembly.RAST.CDS.573_mRNA and bin33_IDBA_re-assembly_contigs.fa_assembly.RAST.CDS.2054_mRNA and bin33_IDBA_re-assembly_contigs.fa_assembly.RAST.CDS.2054.
- H2O + NAD + HYXN ⇌ NADH + H+ + XAN in the cytosol. hypoxanthine:NAD+ oxidoreductase (EC 1.17.1.4), encoded by bin33_IDBA_re-assembly_contigs.fa_assembly.RAST.CDS.2225_mRNA and bin33_IDBA_re-assembly_contigs.fa_assembly.RAST.CDS.2225 and bin33_IDBA_re-assembly_contigs.fa_assembly.RAST.CDS.752 and bin33_IDBA_re-assembly_contigs.fa_assembly.RAST.CDS.751 and bin33_IDBA_re-assembly_contigs.fa_assembly.RAST.CDS.45_mRNA and bin33_IDBA_re-assembly_contigs.fa_assembly.RAST.CDS.45 and bin33_IDBA_re-assembly_contigs.fa_assembly.RAST.CDS.750_mRNA and bin33_IDBA_re-assembly_contigs.fa_assembly.RAST.CDS.751_mRNA and bin33_IDBA_re-assembly_contigs.fa_assembly.RAST.CDS.41 and bin33_IDBA_re-assembly_contigs.fa_assembly.RAST.CDS.752_mRNA and bin33_IDBA_re-assembly_contigs.fa_assembly.RAST.CDS.750.
- H2O + NAD + XAN → NADH + H+ + Urate in the cytosol. xanthine:NAD+ oxidoreductase (EC 1.17.1.4, 1.1.1.204), encoded by bin33_IDBA_re-assembly_contigs.fa_assembly.RAST.CDS.2225_mRNA and bin33_IDBA_re-assembly_contigs.fa_assembly.RAST.CDS.2225 and bin33_IDBA_re-assembly_contigs.fa_assembly.RAST.CDS.752 and bin33_IDBA_re-assembly_contigs.fa_assembly.RAST.CDS.751 and bin33_IDBA_re-assembly_contigs.fa_assembly.RAST.CDS.45_mRNA and bin33_IDBA_re-assembly_contigs.fa_assembly.RAST.CDS.45 and bin33_IDBA_re-assembly_contigs.fa_assembly.RAST.CDS.750_mRNA and bin33_IDBA_re-assembly_contigs.fa_assembly.RAST.CDS.751_mRNA and bin33_IDBA_re-assembly_contigs.fa_assembly.RAST.CDS.41 and bin33_IDBA_re-assembly_contigs.fa_assembly.RAST.CDS.752_mRNA and bin33_IDBA_re-assembly_contigs.fa_assembly.RAST.CDS.750.
- H2O + Xanthosine ⇌ D-Ribose + XAN in the cytosol. Xanthosine ribohydrolase (EC 3.2.2.1, 3.2.2.8), encoded by bin33_IDBA_re-assembly_contigs.fa_assembly.RAST.CDS.759 and bin33_IDBA_re-assembly_contigs.fa_assembly.RAST.CDS.758_mRNA and bin33_IDBA_re-assembly_contigs.fa_assembly.RAST.CDS.759_mRNA and bin33_IDBA_re-assembly_contigs.fa_assembly.RAST.CDS.758.
- H2O + Inosine ⇌ D-Ribose + HYXN in the cytosol. Inosine ribohydrolase (EC 3.2.2.2, 3.2.2.8, 3.2.2.1), encoded by bin33_IDBA_re-assembly_contigs.fa_assembly.RAST.CDS.759 and bin33_IDBA_re-assembly_contigs.fa_assembly.RAST.CDS.758_mRNA and bin33_IDBA_re-assembly_contigs.fa_assembly.RAST.CDS.759_mRNA and bin33_IDBA_re-assembly_contigs.fa_assembly.RAST.CDS.758.
- H2O + Guanosine ⇌ D-Ribose + Guanine in the cytosol. Guanosine ribohydrolase (EC 3.2.2.1, 3.2.2.8), encoded by bin33_IDBA_re-assembly_contigs.fa_assembly.RAST.CDS.759 and bin33_IDBA_re-assembly_contigs.fa_assembly.RAST.CDS.758_mRNA and bin33_IDBA_re-assembly_contigs.fa_assembly.RAST.CDS.759_mRNA and bin33_IDBA_re-assembly_contigs.fa_assembly.RAST.CDS.758.
- Phosphate + Guanosine ⇌ Guanine + Ribose 1-phosphate in the cytosol. guanosine:phosphate alpha-D-ribosyltransferase (EC 2.4.2.1, 2.4.2.15), encoded by bin33_IDBA_re-assembly_contigs.fa_assembly.RAST.CDS.573 and bin33_IDBA_re-assembly_contigs.fa_assembly.RAST.CDS.573_mRNA and bin33_IDBA_re-assembly_contigs.fa_assembly.RAST.CDS.2054_mRNA and bin33_IDBA_re-assembly_contigs.fa_assembly.RAST.CDS.2054.
- PRPP + Guanine → PPi + H+ + GMP in the cytosol. GMP:diphosphate 5-phospho-alpha-D-ribosyltransferase (EC 2.4.2.22, 2.4.2.7, 2.4.2.8), encoded by bin33_IDBA_re-assembly_contigs.fa_assembly.RAST.CDS.1835_mRNA and bin33_IDBA_re-assembly_contigs.fa_assembly.RAST.CDS.1835.
- H2O + GMP → Phosphate + Guanosine in the cytosol. Guanosine 5'-monophosphate phosphohydrolase (EC 3.1.3.5), encoded by (bin33_IDBA_re-assembly_contigs.fa_assembly.RAST.CDS.209 and bin33_IDBA_re-assembly_contigs.fa_assembly.RAST.CDS.190 and bin33_IDBA_re-assembly_contigs.fa_assembly.RAST.CDS.209_mRNA and bin33_IDBA_re-assembly_contigs.fa_assembly.RAST.CDS.190_mRNA) or (bin33_IDBA_re-assembly_contigs.fa_assembly.RAST.CDS.1028 and bin33_IDBA_re-assembly_contigs.fa_assembly.RAST.CDS.734_mRNA and bin33_IDBA_re-assembly_contigs.fa_assembly.RAST.CDS.1028_mRNA and bin33_IDBA_re-assembly_contigs.fa_assembly.RAST.CDS.734).
- ATP + H+ + GMP ⇌ ADP + GDP in the cytosol. ATP:GMP phosphotransferase (EC 2.7.4.8), encoded by bin33_IDBA_re-assembly_contigs.fa_assembly.RAST.CDS.1407_mRNA and bin33_IDBA_re-assembly_contigs.fa_assembly.RAST.CDS.1407.
- Phosphate + Deoxyguanosine ⇌ Guanine + deoxyribose-1-phosphate in the cytosol. Deoxyguanosine:orthophosphate ribosyltransferase (EC 2.4.2.1, 2.4.2.4), encoded by bin33_IDBA_re-assembly_contigs.fa_assembly.RAST.CDS.573 and bin33_IDBA_re-assembly_contigs.fa_assembly.RAST.CDS.573_mRNA and bin33_IDBA_re-assembly_contigs.fa_assembly.RAST.CDS.2054_mRNA and bin33_IDBA_re-assembly_contigs.fa_assembly.RAST.CDS.2054.
- H2O + H+ + Guanine → NH3 + XAN in the cytosol. Guanine aminohydrolase (EC 3.5.4.3), encoded by bin33_IDBA_re-assembly_contigs.fa_assembly.RAST.CDS.1601.
- PRPP + XAN → PPi + H+ + XMP in the cytosol. XMP:pyrophosphate phosphoribosyltransferase (EC 2.4.2.22, 2.4.2.8), encoded by bin33_IDBA_re-assembly_contigs.fa_assembly.RAST.CDS.1617_mRNA and bin33_IDBA_re-assembly_contigs.fa_assembly.RAST.CDS.1617.
- H2O + ATP + L-Glutamine + XMP → PPi + AMP + L-Glutamate + 3 H+ + GMP in the cytosol. Xanthosine-5'-phosphate:L-glutamine amido-ligase (AMP-forming) (EC 6.3.5.2), encoded by bin33_IDBA_re-assembly_contigs.fa_assembly.RAST.CDS.1618 or bin33_IDBA_re-assembly_contigs.fa_assembly.RAST.CDS.1618.
- H2O + XMP → Phosphate + Xanthosine in the cytosol. Xanthosine 5'-phosphate phosphohydrolase (EC 3.1.3.5), encoded by (bin33_IDBA_re-assembly_contigs.fa_assembly.RAST.CDS.209 and bin33_IDBA_re-assembly_contigs.fa_assembly.RAST.CDS.190 and bin33_IDBA_re-assembly_contigs.fa_assembly.RAST.CDS.209_mRNA and bin33_IDBA_re-assembly_contigs.fa_assembly.RAST.CDS.190_mRNA) or (bin33_IDBA_re-assembly_contigs.fa_assembly.RAST.CDS.1028 and bin33_IDBA_re-assembly_contigs.fa_assembly.RAST.CDS.734_mRNA and bin33_IDBA_re-assembly_contigs.fa_assembly.RAST.CDS.1028_mRNA and bin33_IDBA_re-assembly_contigs.fa_assembly.RAST.CDS.734).
- Phosphate + Xanthosine ⇌ XAN + Ribose 1-phosphate in the cytosol. Xanthosine:orthophosphate ribosyltransferase (EC 2.4.2.-, 2.4.2.1), encoded by bin33_IDBA_re-assembly_contigs.fa_assembly.RAST.CDS.573 and bin33_IDBA_re-assembly_contigs.fa_assembly.RAST.CDS.573_mRNA and bin33_IDBA_re-assembly_contigs.fa_assembly.RAST.CDS.2054_mRNA and bin33_IDBA_re-assembly_contigs.fa_assembly.RAST.CDS.2054.
- Phosphate + Adenosine ⇌ Adenine + Ribose 1-phosphate in the cytosol. Adenosine:phosphate alpha-D-ribosyltransferase (EC 2.4.2.1), encoded by bin33_IDBA_re-assembly_contigs.fa_assembly.RAST.CDS.573 and bin33_IDBA_re-assembly_contigs.fa_assembly.RAST.CDS.573_mRNA and bin33_IDBA_re-assembly_contigs.fa_assembly.RAST.CDS.2054_mRNA and bin33_IDBA_re-assembly_contigs.fa_assembly.RAST.CDS.2054.
- PRPP + Adenine → PPi + AMP + H+ in the cytosol. AMP:diphosphate phospho-D-ribosyltransferase (EC 2.4.2.7, 2.4.2.8), encoded by bin33_IDBA_re-assembly_contigs.fa_assembly.RAST.CDS.1873 and bin33_IDBA_re-assembly_contigs.fa_assembly.RAST.CDS.1873_mRNA.
- Phosphate + Deoxyadenosine ⇌ Adenine + deoxyribose-1-phosphate in the cytosol. Deoxyadenosine:orthophosphate ribosyltransferase (EC 2.4.2.1), encoded by bin33_IDBA_re-assembly_contigs.fa_assembly.RAST.CDS.573 and bin33_IDBA_re-assembly_contigs.fa_assembly.RAST.CDS.573_mRNA and bin33_IDBA_re-assembly_contigs.fa_assembly.RAST.CDS.2054_mRNA and bin33_IDBA_re-assembly_contigs.fa_assembly.RAST.CDS.2054.
- Phosphate + Deoxyinosine ⇌ HYXN + deoxyribose-1-phosphate in the cytosol. Deoxyinosine:orthophosphate ribosyltransferase (EC 2.4.2.1, 2.4.2.4), encoded by bin33_IDBA_re-assembly_contigs.fa_assembly.RAST.CDS.573 and bin33_IDBA_re-assembly_contigs.fa_assembly.RAST.CDS.573_mRNA and bin33_IDBA_re-assembly_contigs.fa_assembly.RAST.CDS.2054_mRNA and bin33_IDBA_re-assembly_contigs.fa_assembly.RAST.CDS.2054.
- NH3 + IMP → H2O + AMP + H+ in the cytosol. AMP aminohydrolase (EC 3.5.4.6, 3.5.4.17), no gene assigned.
- 10-Formyltetrahydrofolate + AICAR → Tetrahydrofolate + FAICAR in the cytosol. 10-Formyltetrahydrofolate:5'-phosphoribosyl-5-amino-4-imidazolecarboxamide formyltransferase (EC 2.1.2.3), no gene assigned.
- FAICAR → H2O + IMP in the cytosol. IMP 1,2-hydrolase (decyclizing) (EC 3.5.4.10, 2.1.2.3), no gene assigned.
- H2O + XTP → PPi + 2 H+ + XMP in the cytosol. XTP pyrophosphohydrolase (EC 3.6.1.66, 3.6.1.-, 3.6.1.19), encoded by bin33_IDBA_re-assembly_contigs.fa_assembly.RAST.CDS.1186.
- H2O + Guanosine 3',5'-bis(diphosphate) → PPi + GDP in the cytosol. guanosine-3',5'-bis(diphosphate) 3'-diphosphohydrolase (EC 3.1.7.2), encoded by bin33_IDBA_re-assembly_contigs.fa_assembly.RAST.CDS.113 and bin33_IDBA_re-assembly_contigs.fa_assembly.RAST.CDS.551.
- ATP + AMP + H+ ⇌ 2 ADP in the cytosol. ATP:AMP phosphotransferase (EC 2.7.4.3), encoded by bin33_IDBA_re-assembly_contigs.fa_assembly.RAST.CDS.691_mRNA and bin33_IDBA_re-assembly_contigs.fa_assembly.RAST.CDS.691.
- GTP + trdrd → H2O + dGTP + trdox in the cytosol. 2'-Deoxyguanosine 5'-triphosphate:oxydized-thioredoxin 2'-oxidoreductase (EC 1.17.4.2), encoded by bin33_IDBA_re-assembly_contigs.fa_assembly.RAST.CDS.413_mRNA and bin33_IDBA_re-assembly_contigs.fa_assembly.RAST.CDS.413.
- Pyruvate + dGTP ⇌ Phosphoenolpyruvate + H+ + dGDP in the cytosol. dGTP:pyruvate 2-O-phosphotransferase (EC 2.7.1.40), encoded by bin33_IDBA_re-assembly_contigs.fa_assembly.RAST.CDS.1644_mRNA and bin33_IDBA_re-assembly_contigs.fa_assembly.RAST.CDS.1644.
- Pyruvate + dATP ⇌ Phosphoenolpyruvate + H+ + dADP in the cytosol. dATP:pyruvate 2-O-phosphotransferase (EC 2.7.1.40), encoded by bin33_IDBA_re-assembly_contigs.fa_assembly.RAST.CDS.1644_mRNA and bin33_IDBA_re-assembly_contigs.fa_assembly.RAST.CDS.1644.
- ATP + H+ + dAMP ⇌ ADP + dADP in the cytosol. ATP:dAMP phosphotransferase (EC 2.7.4.3, 2.7.4.11), encoded by bin33_IDBA_re-assembly_contigs.fa_assembly.RAST.CDS.691_mRNA and bin33_IDBA_re-assembly_contigs.fa_assembly.RAST.CDS.691.
- ATP + dADP ⇌ ADP + dATP in the cytosol. ATP:dADP phosphotransferase (EC 2.7.4.6), encoded by bin33_IDBA_re-assembly_contigs.fa_assembly.RAST.CDS.1826_mRNA and bin33_IDBA_re-assembly_contigs.fa_assembly.RAST.CDS.1826.
- ATP + H+ + dGMP ⇌ ADP + dGDP in the cytosol. ATP:(d)GMP phosphotransferase (EC 2.7.4.12, 2.7.4.8), encoded by bin33_IDBA_re-assembly_contigs.fa_assembly.RAST.CDS.1407_mRNA and bin33_IDBA_re-assembly_contigs.fa_assembly.RAST.CDS.1407.
- ATP + dGDP ⇌ ADP + dGTP in the cytosol. ATP:dGDP phosphotransferase (EC 2.7.4.6), encoded by bin33_IDBA_re-assembly_contigs.fa_assembly.RAST.CDS.1826_mRNA and bin33_IDBA_re-assembly_contigs.fa_assembly.RAST.CDS.1826.
- H2O + dGTP → PPi + 2 H+ + dGMP in the cytosol. 2'-Deoxyguanosine 5'-triphosphate diphosphohydrolase (EC 3.6.1.-, 3.6.1.19), encoded by bin33_IDBA_re-assembly_contigs.fa_assembly.RAST.CDS.681 and bin33_IDBA_re-assembly_contigs.fa_assembly.RAST.CDS.681_mRNA.
- H2O + dGMP → Phosphate + Deoxyguanosine in the cytosol. 2'-Deoxyguanosine 5'-monophosphate phosphohydrolase (EC 3.1.3.5), encoded by (bin33_IDBA_re-assembly_contigs.fa_assembly.RAST.CDS.209 and bin33_IDBA_re-assembly_contigs.fa_assembly.RAST.CDS.190 and bin33_IDBA_re-assembly_contigs.fa_assembly.RAST.CDS.209_mRNA and bin33_IDBA_re-assembly_contigs.fa_assembly.RAST.CDS.190_mRNA) or (bin33_IDBA_re-assembly_contigs.fa_assembly.RAST.CDS.1028 and bin33_IDBA_re-assembly_contigs.fa_assembly.RAST.CDS.734_mRNA and bin33_IDBA_re-assembly_contigs.fa_assembly.RAST.CDS.1028_mRNA and bin33_IDBA_re-assembly_contigs.fa_assembly.RAST.CDS.734).
- ATP + Deoxyguanosine → ADP + H+ + dGMP in the cytosol. ATP:deoxyguanosine 5'-phosphotransferase (EC 2.7.1.113), encoded by (bin33_IDBA_re-assembly_contigs.fa_assembly.RAST.CDS.484 and bin33_IDBA_re-assembly_contigs.fa_assembly.RAST.CDS.494 and bin33_IDBA_re-assembly_contigs.fa_assembly.RAST.CDS.1518) or (bin33_IDBA_re-assembly_contigs.fa_assembly.RAST.CDS.484 and bin33_IDBA_re-assembly_contigs.fa_assembly.RAST.CDS.494 and bin33_IDBA_re-assembly_contigs.fa_assembly.RAST.CDS.1518).
- ATP + GDP ⇌ ADP + GTP in the cytosol. ATP:GDP phosphotransferase (EC 2.7.4.6), encoded by bin33_IDBA_re-assembly_contigs.fa_assembly.RAST.CDS.1826_mRNA and bin33_IDBA_re-assembly_contigs.fa_assembly.RAST.CDS.1826.
- H2O + AMP → Phosphate + Adenosine in the cytosol. Adenosine 5'-monophosphate phosphohydrolase (EC 3.1.3.5), encoded by (bin33_IDBA_re-assembly_contigs.fa_assembly.RAST.CDS.209 and bin33_IDBA_re-assembly_contigs.fa_assembly.RAST.CDS.190 and bin33_IDBA_re-assembly_contigs.fa_assembly.RAST.CDS.209_mRNA and bin33_IDBA_re-assembly_contigs.fa_assembly.RAST.CDS.190_mRNA) or (bin33_IDBA_re-assembly_contigs.fa_assembly.RAST.CDS.1028 and bin33_IDBA_re-assembly_contigs.fa_assembly.RAST.CDS.734_mRNA and bin33_IDBA_re-assembly_contigs.fa_assembly.RAST.CDS.1028_mRNA and bin33_IDBA_re-assembly_contigs.fa_assembly.RAST.CDS.734).
- ATP + Adenosine → ADP + AMP + H+ in the cytosol. ATP:adenosine 5'-phosphotransferase (EC 2.7.1.20, 2.7.1.74), encoded by bin33_IDBA_re-assembly_contigs.fa_assembly.RAST.CDS.1794_mRNA and bin33_IDBA_re-assembly_contigs.fa_assembly.RAST.CDS.1794.
- ATP + IDP ⇌ ADP + ITP in the cytosol. ATP:IDP phosphotransferase (EC 2.7.4.6), encoded by bin33_IDBA_re-assembly_contigs.fa_assembly.RAST.CDS.1826_mRNA and bin33_IDBA_re-assembly_contigs.fa_assembly.RAST.CDS.1826.
- H2O + ITP → PPi + 2 H+ + IMP in the cytosol. Inosine 5'-triphosphate pyrophosphohydrolase (EC 3.6.1.8, 3.6.1.-, 3.6.1.19), encoded by bin33_IDBA_re-assembly_contigs.fa_assembly.RAST.CDS.1186.
- Pyruvate + GTP → GDP + Phosphoenolpyruvate + H+ in the cytosol. GTP:pyruvate 2-O-phosphotransferase (EC 2.7.1.40), encoded by bin33_IDBA_re-assembly_contigs.fa_assembly.RAST.CDS.1644_mRNA and bin33_IDBA_re-assembly_contigs.fa_assembly.RAST.CDS.1644.
- ATP + GTP → AMP + 2 H+ + Guanosine 5'-triphosphate,3'-diphosphate in the cytosol. ATP:GTP 3'-diphosphotransferase (EC 2.7.6.5), encoded by bin33_IDBA_re-assembly_contigs.fa_assembly.RAST.CDS.113 and bin33_IDBA_re-assembly_contigs.fa_assembly.RAST.CDS.551.
- ATP → PPi + H+ + cAMP in the cytosol. ATP diphosphate-lyase (cyclizing; 3',5'-cyclic-AMP-forming) (EC 4.6.1.1), encoded by bin33_IDBA_re-assembly_contigs.fa_assembly.RAST.CDS.1992 and bin33_IDBA_re-assembly_contigs.fa_assembly.RAST.CDS.1181_mRNA and bin33_IDBA_re-assembly_contigs.fa_assembly.RAST.CDS.1992_mRNA and bin33_IDBA_re-assembly_contigs.fa_assembly.RAST.CDS.1181.
- H2O + GTP → Phosphate + GDP + H+ in the cytosol. GTP phosphohydrolase (vesicle-releasing) (EC 3.6.5.2, 3.6.5.1, 3.6.5.6, 3.6.5.3, 3.6.1.5, 3.6.5.5, 3.6.5.4, 3.6.1.15), encoded by bin33_IDBA_re-assembly_contigs.fa_assembly.RAST.CDS.840 and bin33_IDBA_re-assembly_contigs.fa_assembly.RAST.CDS.840_mRNA.
- H2O + GTP → PPi + 2 H+ + GMP in the cytosol. GTP diphosphohydrolase (diphosphate-forming) (EC 3.6.1.8, 3.6.1.19), encoded by bin33_IDBA_re-assembly_contigs.fa_assembly.RAST.CDS.681 and bin33_IDBA_re-assembly_contigs.fa_assembly.RAST.CDS.681_mRNA.
- GDP + trdrd → H2O + dGDP + trdox in the cytosol. 2'-Deoxyguanosine 5'-diphosphate:oxidized-thioredoxin 2'-oxidoreductase (EC 1.17.4.1), encoded by bin33_IDBA_re-assembly_contigs.fa_assembly.RAST.CDS.121.
- ATP + CO2 + NH3 ⇌ ADP + 2 H+ + Carbamoylphosphate in the cytosol. ATP:carbamate phosphotransferase (EC 2.7.2.2), encoded by bin33_IDBA_re-assembly_contigs.fa_assembly.RAST.CDS.1602_mRNA and bin33_IDBA_re-assembly_contigs.fa_assembly.RAST.CDS.1602.
- H2O + ATP → PPi + AMP + 2 H+ in the cytosol. ATP diphosphohydrolase (diphosphate-forming) (EC 3.6.1.8), encoded by bin33_IDBA_re-assembly_contigs.fa_assembly.RAST.CDS.681 and bin33_IDBA_re-assembly_contigs.fa_assembly.RAST.CDS.681_mRNA.
- ATP + dIDP ⇌ ADP + dITP in the cytosol. ATP:dIDP phosphotransferase (EC 2.7.4.6), encoded by bin33_IDBA_re-assembly_contigs.fa_assembly.RAST.CDS.1826_mRNA and bin33_IDBA_re-assembly_contigs.fa_assembly.RAST.CDS.1826.
- H2O + dITP → PPi + 2 H+ + dIMP in the cytosol. 2'-Deoxyinosine-5'-triphosphate pyrophosphohydrolase (EC 3.6.1.-, 3.6.1.19), encoded by bin33_IDBA_re-assembly_contigs.fa_assembly.RAST.CDS.1186.
- ATP + trdrd → H2O + dATP + trdox in the cytosol. 2'-Deoxyadenosine 5'-triphosphate:oxydized-thioredoxin 2'-oxidoreductase (EC 1.17.4.2), encoded by bin33_IDBA_re-assembly_contigs.fa_assembly.RAST.CDS.413_mRNA and bin33_IDBA_re-assembly_contigs.fa_assembly.RAST.CDS.413.
- 5-Hydroxy-2-oxo-4-ureido-2,5-dihydro-1H-imidazole-5-carboxylate → CO2 + (R)-Allantoin in the cytosol. rxn04457, no gene assigned.
- ATP + H2O → ADP + Phosphate + H+ in the cytosol. ATP hydrolysis (EC 3.6.3.39, 3.6.4.1, 3.6.4.4, 3.6.3.2, 3.6.3.12, 3.6.3.3, 3.6.3.55, 3.6.1.5, 3.6.1.8, 3.6.3.7, 3.6.4.10, 3.6.3.14, 3.6.3.53, 3.6.4.7, 3.6.1.15, 3.6.3.43, 3.6.3.41, 3.6.3.6, 3.6.3.15, 3.6.3.33, 3.6.4.12, 3.6.3.49, 3.6.3.52, 3.6.1.3, 3.6.3.47, 3.6.4.13, 3.6.3.37, 3.6.3.22, 3.6.4.6, 3.6.3.4, 3.6.3.17, 3.6.3.32, 3.6.3.34, 3.6.3.36, 3.6.3.40, 3.6.3.46, 3.6.3.50, 3.6.3.9, 3.6.4.2, 3.6.3.19, 3.6.3.29, 3.6.3.5, 3.6.3.16, 3.6.3.25, 3.6.3.28, 3.6.3.44, 3.6.3.10, 3.6.3.42, 3.6.3.21, 3.6.3.51, 3.6.3.38, 3.6.4.8, 3.6.3.30, 3.6.3.18, 3.6.3.31, 3.6.3.54, 3.6.3.8, 3.6.3.20, 3.6.3.1, 3.6.3.24, 3.6.3.11, 3.6.3.35, 3.6.4.9, 3.6.3.26, 3.6.4.3, 3.6.3.27, 3.6.3.23, 3.6.4.11, 3.6.4.5, 3.6.3.48), no gene assigned.
- ATP + Deoxyadenosine → ADP + H+ + dAMP in the cytosol. ATP:deoxyadenosine 5'-phosphotransferase (EC 2.7.1.76), encoded by bin33_IDBA_re-assembly_contigs.fa_assembly.RAST.CDS.484 and bin33_IDBA_re-assembly_contigs.fa_assembly.RAST.CDS.494 and bin33_IDBA_re-assembly_contigs.fa_assembly.RAST.CDS.1518.
- H2O + dAMP → Phosphate + Deoxyadenosine in the cytosol. 2'-Deoxyadenosine 5'-monophosphate phosphohydrolase (EC 3.1.3.5), encoded by (bin33_IDBA_re-assembly_contigs.fa_assembly.RAST.CDS.209 and bin33_IDBA_re-assembly_contigs.fa_assembly.RAST.CDS.190 and bin33_IDBA_re-assembly_contigs.fa_assembly.RAST.CDS.209_mRNA and bin33_IDBA_re-assembly_contigs.fa_assembly.RAST.CDS.190_mRNA) or (bin33_IDBA_re-assembly_contigs.fa_assembly.RAST.CDS.1028 and bin33_IDBA_re-assembly_contigs.fa_assembly.RAST.CDS.734_mRNA and bin33_IDBA_re-assembly_contigs.fa_assembly.RAST.CDS.1028_mRNA and bin33_IDBA_re-assembly_contigs.fa_assembly.RAST.CDS.734).